al1.chip19-batch13.240401_constrained (YahyaFarooqi/AntiGEM): Fatty acid synthesis
Organism: Bacillus subtilis subsp. subtilis str. 168
7 reactions and 9 genes.
The model file names no subsystems; reactions are grouped by the subsystem or pathway that their identifiers have in BiGG, VMH, KEGG or MetaCyc, so a group may be only a fragment of its pathway.

- 14 H+ + Isobutyryl-CoA + 5 Malonyl CoA + 10 Nicotinamide adenine dinucleotide phosphate - reduced => 5 CO2 + 6 Coenzyme A + Fatty acid (Iso-C14:0) + 4 H2O + 10 Nicotinamide adenine dinucleotide phosphate in the cytosol. B-ketoacyl synthetase (Iso-C14:0) (EC 2.3.1.41), encoded by (fabD and fabF and fabG and fabHA and fabI and ycsD) or (fabD and fabF and fabG and fabHB and fabL and fabZ).
- Acetyl-CoA + 23 H+ + 8 Malonyl CoA + 16 Nicotinamide adenine dinucleotide phosphate - reduced => 8 CO2 + 9 Coenzyme A + 7 H2O + 16 Nicotinamide adenine dinucleotide phosphate + Octadecanoate (n-C18:0) in the cytosol. B-ketoacyl synthetase (octadecanoate) (EC 2.3.1.41), encoded by (fabD and fabF and fabG and fabHA and fabI and ycsD) or (fabD and fabF and fabG and fabHB and fabL and fabZ).
- 14 H+ + Isovaleryl-CoA + 5 Malonyl CoA + 10 Nicotinamide adenine dinucleotide phosphate - reduced => 5 CO2 + 6 Coenzyme A + Fatty acid (Iso-C15:0) + 4 H2O + 10 Nicotinamide adenine dinucleotide phosphate in the cytosol. B-ketoacyl synthetase (Iso-C15:0) (EC 2.3.1.41), encoded by (fabD and fabF and fabG and fabHB and fabL and fabZ) or (fabD and fabF and fabG and fabHA and fabI and ycsD).
- 2-Methylbutanoyl-CoA + 14 H+ + 5 Malonyl CoA + 10 Nicotinamide adenine dinucleotide phosphate - reduced => 5 CO2 + 6 Coenzyme A + Fatty acid (Anteiso-C15:0) + 4 H2O + 10 Nicotinamide adenine dinucleotide phosphate in the cytosol. B-ketoacyl synthetase (Anteiso-C15:0) (EC 2.3.1.41), encoded by (fabD and fabF and fabG and fabHA and fabI and ycsD) or (fabD and fabF and fabG and fabHB and fabL and fabZ).
- 17 H+ + Isobutyryl-CoA + 6 Malonyl CoA + 12 Nicotinamide adenine dinucleotide phosphate - reduced => 6 CO2 + 7 Coenzyme A + Fatty acid (iso-C16:0) + 5 H2O + 12 Nicotinamide adenine dinucleotide phosphate in the cytosol. B-ketoacyl synthetase (Iso-C16:0) (EC 2.3.1.41), encoded by (fabD and fabF and fabG and fabHA and fabI and ycsD) or (fabD and fabF and fabG and fabHB and fabL and fabZ).
- 17 H+ + Isovaleryl-CoA + 6 Malonyl CoA + 12 Nicotinamide adenine dinucleotide phosphate - reduced => 6 CO2 + 7 Coenzyme A + Fatty acid (Iso-C17:0) + 5 H2O + 12 Nicotinamide adenine dinucleotide phosphate in the cytosol. B-ketoacyl synthetase (Iso-C17:0) (EC 2.3.1.41), encoded by (fabD and fabF and fabG and fabHA and fabI and ycsD) or (fabD and fabF and fabG and fabHB and fabL and fabZ).
- 2-Methylbutanoyl-CoA + 17 H+ + 6 Malonyl CoA + 12 Nicotinamide adenine dinucleotide phosphate - reduced => 6 CO2 + 7 Coenzyme A + Fatty acid (Anteiso-C17:0) + 5 H2O + 12 Nicotinamide adenine dinucleotide phosphate in the cytosol. B-ketoacyl synthetase (Anteiso-C17:0) (EC 2.3.1.41), encoded by (fabD and fabF and fabG and fabI and ycsD) or (fabD and fabF and fabG and fabHB and fabL and fabZ).